Model Exported from COBRA Toolbox (emilpaulitz/PCM): MetaCyc:pentose phosphate pathway (oxidative branch) I
Organism: Arabidopsis thaliana
4 reactions and 10 genes.

- NADP+ + D-Glucose 6-phosphate -> NADPH + 3 H+, proton + Glucono-delta-lactone-6-phosphate in the chloroplast. D-glucose-6-phosphate:NADP+ 1-oxidoreductase (EC 1.1.1.49), encoded by KIW84_030686 or KIW84_035667 or KIW84_045971 or lcl_JAMSHJ010000003.1_prot_KAI5431565.1_7955. Rhea 15841, 15842; KEGG R00835; MetaNetX MNXR192434.
- H2O, water + Glucono-delta-lactone-6-phosphate -> H+, proton + 6-Phospho-D-gluconate in the chloroplast. 6-Phosphogluconolactonase (EC 3.1.1.31), encoded by KIW84_042710 or KIW84_045543 or KIW84_050726 or KIW84_052301 or KIW84_061095. Rhea 12556, 12557; KEGG R02035; MetaNetX MNXR188641.
- NAD+ + 6-Phospho-D-gluconate <-> NADH + CO2, carbon dioxide + Ribulose 5-phosphate in the chloroplast. 6PG dehydrogenase (EC 1.1.1.44), encoded by lcl_JAMSHJ010000007.1_prot_KAI5383504.1_1100. Rhea 10116, 10117; KEGG R01528; MetaNetX MNXR100389.
- NADP+ + 6-Phospho-D-gluconate <-> NADPH + CO2, carbon dioxide + Ribulose 5-phosphate in the chloroplast. 6PG dehydrogenase (EC 1.1.1.44), encoded by lcl_JAMSHJ010000007.1_prot_KAI5383504.1_1100. Rhea 10116, 10117; KEGG R01528; MetaNetX MNXR100389.